Alanine, aspartate and glutamate metabolism in Yarrowia lipolytica CLIB122
Subsystem of blankName (bioengtaltech/eciYali5-GEM), a genome-scale metabolic model of Yarrowia lipolytica CLIB122. It holds 22 reactions and 10 genes.

reaction | equation | compartment | EC | gene rule | PMID
1-pyrroline-5-carboxylate dehydrogenase | 1-pyrroline-5-carboxylate [mitochondrion] + 2 H2O [mitochondrion] + NAD [mitochondrion] + 0.87649 prot_Q6CF74 [cytoplasm] => H+_p+1 [mitochondrion] + L-glutamate [mitochondrion] + NADH [mitochondrion] | several | - | YALI0B09647g | -
aspartate transaminase (reversible) | L-glutamate [mitochondrion] + oxaloacetate [mitochondrion] + 0.0197297 prot_Q6CFZ7 [cytoplasm] => 2-oxoglutarate [mitochondrion] + L-aspartate [mitochondrion] | several | - | YALI0B02178g | -
aspartate transaminase | 2-oxoglutarate [mitochondrion] + L-aspartate [mitochondrion] + 0.0249413 prot_Q6CFZ7 [cytoplasm] => L-glutamate [mitochondrion] + oxaloacetate [mitochondrion] | several | - | YALI0B02178g | -
aspartate transaminase (reversible) | L-glutamate [mitochondrion] + oxaloacetate [mitochondrion] + 0.0195763 prot_Q6BZZ9 [cytoplasm] => 2-oxoglutarate [mitochondrion] + L-aspartate [mitochondrion] | several | - | YALI0F29337g | -
aspartate transaminase | 2-oxoglutarate [mitochondrion] + L-aspartate [mitochondrion] + 0.0247474 prot_Q6BZZ9 [cytoplasm] => L-glutamate [mitochondrion] + oxaloacetate [mitochondrion] | several | - | YALI0F29337g | -
L-alanine transaminase (reversible) | pyruvate [mitochondrion] + L-glutamate [mitochondrion] + 0.0928122 prot_Q6CA32 [cytoplasm] => 2-oxoglutarate [mitochondrion] + L-alanine [mitochondrion] | several | - | YALI0D06325g | -
L-alanine transaminase | 2-oxoglutarate [mitochondrion] + L-alanine [mitochondrion] + 0.103786 prot_Q6CA32 [cytoplasm] => pyruvate [mitochondrion] + L-glutamate [mitochondrion] | several | - | YALI0D06325g | -
alanine glyoxylate aminotransferase | L-alanine + glyoxylate + 0.0866942 prot_Q6C5N1 => pyruvate + L-glycine | cytoplasm | - | YALI0E16643g | -
asparagine synthase (glutamine-hydrolysing) | L-glutamine + ATP + L-aspartate + H2O + 1.63042 prot_Q6CH25 => H+_p+1 + diphosphate + L-asparagine + L-glutamate + AMP | cytoplasm | - | YALI0A13387g | -
glutamate dehydrogenase (NADP) | H+_p+1 + ammonium + NADPH + 2-oxoglutarate + 0.000483867 prot_Q6C1A9 => H2O + NADP(+) + L-glutamate | cytoplasm | - | YALI0F17820g | -
aspartate transaminase (reversible) | oxaloacetate + L-glutamate + 0.0197297 prot_Q6CFZ7 => L-aspartate + 2-oxoglutarate | cytoplasm | - | YALI0B02178g | -
aspartate transaminase | L-aspartate + 2-oxoglutarate + 0.0249413 prot_Q6CFZ7 => oxaloacetate + L-glutamate | cytoplasm | - | YALI0B02178g | -
aspartate transaminase (reversible) | oxaloacetate + L-glutamate + 0.0195763 prot_Q6BZZ9 => L-aspartate + 2-oxoglutarate | cytoplasm | - | YALI0F29337g | -
aspartate transaminase | L-aspartate + 2-oxoglutarate + 0.0247474 prot_Q6BZZ9 => oxaloacetate + L-glutamate | cytoplasm | - | YALI0F29337g | -
glutamate dehydrogenase (NAD) | NAD + H2O + L-glutamate + 1.29872 prot_Q6C6H1 => H+_p+1 + NADH + ammonium + 2-oxoglutarate | cytoplasm | - | YALI0E09603g | -
glutamate synthase (NADH2) | H+_p+1 + NADH + L-glutamine + 2-oxoglutarate + 0.929873 prot_Q6CDZ4 => NAD + 2 L-glutamate | cytoplasm | - | YALI0B19998g | -
glutamine synthetase | ATP + ammonium + L-glutamate + 0.214606 prot_Q6C3E0 => H+_p+1 + L-glutamine + ADP + phosphate | cytoplasm | - | YALI0F00506g | -
glutaminase | L-glutamine + H2O + 0.780944 prot_standard => ammonium + L-glutamate | cytoplasm | - | - | -
aspartate transaminase | 2-oxoglutarate [peroxisome] + L-aspartate [peroxisome] + 0.0249413 prot_Q6CFZ7 [cytoplasm] => L-glutamate [peroxisome] + oxaloacetate [peroxisome] | several | - | YALI0B02178g | -
aspartate transaminase (reversible) | L-glutamate [peroxisome] + oxaloacetate [peroxisome] + 0.0197297 prot_Q6CFZ7 [cytoplasm] => 2-oxoglutarate [peroxisome] + L-aspartate [peroxisome] | several | - | YALI0B02178g | -
aspartate transaminase | 2-oxoglutarate [peroxisome] + L-aspartate [peroxisome] + 0.0247474 prot_Q6BZZ9 [cytoplasm] => L-glutamate [peroxisome] + oxaloacetate [peroxisome] | several | - | YALI0F29337g | -
aspartate transaminase (reversible) | L-glutamate [peroxisome] + oxaloacetate [peroxisome] + 0.0195763 prot_Q6BZZ9 [cytoplasm] => 2-oxoglutarate [peroxisome] + L-aspartate [peroxisome] | several | - | YALI0F29337g | -

Genes: YALI0B09647g, YALI0E16643g, YALI0A13387g, YALI0B02178g, YALI0F29337g, YALI0E09603g, YALI0F17820g, YALI0B19998g, YALI0F00506g, YALI0D06325g